Ascorbate and aldarate metabolism in Enterococcus faecalis TX0855
Subsystem of AGORA2 Enterococcus faecalis TX0855, a genome-scale metabolic model of Enterococcus faecalis TX0855, version 2.01. It holds 4 reactions and 4 genes.

- L-ascorbate-6-phosphate + H2O → 3-keto-L-gulonate-6-phosphate + H+ in the cytosol. L-ascorbate 6-phosphate lactonase (EC 3.1.1.-), encoded by HMPREF9514_RS15890. MetaNetX MNXR68413.
- D-Galactarate → 5-Dehydro-4-deoxy-D-glucarate + H2O in the cytosol. galactarate dehydratase (EC 4.2.1.42), encoded by HMPREF9514_RS09055 or WP_002359895.1. MetaNetX MNXR2498.
- D-glucarate(2-) → 5-Dehydro-4-deoxy-D-glucarate + H2O in the cytosol. glucarate dehydratase (EC 4.2.1.40), encoded by WP_002356826.1. MetaNetX MNXR2675.
- D-glucarate(2-) → 2-Dehydro-3-deoxy-D-glucarate + H2O in the cytosol. D-glucarate hydro-lyase (EC 4.2.1.40), encoded by WP_002356826.1. MetaNetX MNXR17798.

Genes: HMPREF9514_RS15890, HMPREF9514_RS09055, WP_002359895.1, WP_002356826.1